map01110 in Lactiplantibacillus plantarum WCFS1 (part 2 of 2)
Subsystem of LPL_AU2 (Devlin-Moyer/macaw), a genome-scale metabolic model of Lactiplantibacillus plantarum WCFS1. It holds 212 reactions and 211 genes.

106. Phosphoribosylaminoimidazolesuccinocarboxamide synthase (PRASCSi), EC 6.3.2.6
   5-amino-1-(5-phospho-D-ribosyl)imidazole-4-carboxylate + ATP C10H12N5O13P3 + L-Aspartate ⇌ (S)-2-[5-Amino-1-(5-phospho-D-ribosyl)imidazole-4-carboxamido]succinate + ADP C10H12N5O10P2 + H+ + Phosphate  (cytosol)
   Genes: lp_2727

107. Adenylosuccinate lyase (ADSL2r), EC 4.3.2.2
   (S)-2-[5-Amino-1-(5-phospho-D-ribosyl)imidazole-4-carboxamido]succinate ⇌ 5-Amino-1-(5-Phospho-D-ribosyl)imidazole-4-carboxamide + Fumarate  (cytosol)
   Genes: lp_3269

108. Argininosuccinate lyase (ARGSL), EC 4.3.2.1
   N(omega)-(L-Arginino)succinate ⇌ L-Arginine + Fumarate  (cytosol)
   Genes: lp_0776

109. Fumarase (FUM), EC 4.2.1.2
   H2O + Fumarate ⇌ L-Malate  (cytosol)
   Genes: (lp_1090 and lp_1089) or (lp_1112)

110. Adenylsuccinate lyase (ADSL1r), EC 4.3.2.2
   N6-(1,2-Dicarboxyethyl)-AMP ⇌ Fumarate + AMP C10H12N5O7P  (cytosol)
   Genes: lp_3269

111. Succinate dehydrogenase (SUCD1), EC 1.3.5.1
   FAD + Succinate ⇌ FADH2 + Fumarate  (cytosol)
   Genes: (lp_2733) or (lp_0952) or (lp_0055) or (lp_2732) or (lp_3491) or (lp_1425) or (lp_1424)

112. Glycine hydroxymethyltransferase, reversible (GHMT2r), EC 2.1.2.1
   5,6,7,8-Tetrahydrofolate + L-Serine ⇌ H2O + Glycine + 5,10-Methylenetetrahydrofolate  (cytosol)
   Genes: lp_2375

113. Phosphoribosylglycinamide synthase (PRAGSr), EC 6.3.4.13
   Glycine + 5-Phospho-beta-D-ribosylamine + ATP C10H12N5O13P3 ⇌ N1-(5-Phospho-D-ribosyl)glycinamide + H+ + Phosphate + ADP C10H12N5O10P2  (cytosol)
   Genes: lp_2719

114. 5 methyltetrahydropteroyltriglutamate homocysteine S methyltransferase (MHPGLUT), EC 2.1.1.14
   L-Homocysteine + 5 Methyltetrahydropteroyltri L glutamate C25H36N8O12 → L-Methionine + Tetrahydropteroyltri L glutamate C24H34N8O12  (cytosol)
   Genes: lp_1375

115. O-succinylhomoserine lyase (L-cysteine) (SHSL1), EC 2.5.1.48
   L-Cysteine + O-Succinyl-L-homoserine → L-Cystathionine + H+ + Succinate  (cytosol)
   Genes: lp_2634

116. Acetyl-CoA carboxylase (ACCOAC), EC 6.4.1.2
   Acetyl-CoA + ATP C10H12N5O13P3 + Bicarbonate → ADP C10H12N5O10P2 + Phosphate + Malonyl CoA C24H33N7O19P3S + H+  (cytosol)
   Genes: (lp_1676 and lp_1678 and lp_1679 and lp_0337 and lp_1680) or (lp_1676 and lp_1678 and lp_1679 and lp_1680) or (lp_0854 and lp_1679 and lp_1678 and lp_1676 and lp_1680) or (lp_0854 and lp_1678 and lp_1676 and lp_0337 and lp_1680) or (lp_0854 and lp_1679 and lp_1678 and lp_1676 and lp_0337) or (lp_0854 and lp_1678 and lp_1676 and lp_0337) or (lp_0854 and lp_1678 and lp_1679 and lp_0337 and lp_1680) or (lp_0854 and lp_1678 and lp_0337 and lp_1680) or (lp_0854 and lp_1678 and lp_1679 and lp_0337) or (lp_0854 and lp_1678 and lp_0337) or (lp_0854 and lp_1679 and lp_1676 and lp_0337 and lp_1680) or (lp_0854 and lp_1676 and lp_0337 and lp_1680) or (lp_0854 and lp_1679 and lp_1676 and lp_0337) or (lp_0854 and lp_1676 and lp_0337) or (lp_0854 and lp_1679 and lp_0337 and lp_1680) or (lp_0854 and lp_0337 and lp_1680) or (lp_0854 and lp_1679 and lp_0337) or (lp_0854 and lp_0337) or (lp_1678 and lp_1676 and lp_0337 and lp_1680) or (lp_1679 and lp_1678 and lp_1676 and lp_0337) or (lp_1678 and lp_1676 and lp_0337) or (lp_1678 and lp_1679 and lp_0337 and lp_1680) or (lp_1678 and lp_0337 and lp_1680) or (lp_1678 and lp_1679 and lp_0337) or (lp_1678 and lp_0337) or (lp_1679 and lp_1676 and lp_0337 and lp_1680) or (lp_1676 and lp_0337 and lp_1680) or (lp_1679 and lp_1676 and lp_0337) or (lp_1676 and lp_0337) or (lp_1679 and lp_0337 and lp_1680) or (lp_0337 and lp_1680) or (lp_1679 and lp_0337) or (lp_0337)

117. Hydroxymethylglutaryl CoA synthase (HMGCOAS), EC 2.3.3.10
   CoA + H+ + Hydroxymethylglutaryl CoA C27H39N7O20P3S ⇌ Acetoacetyl-CoA + Acetyl-CoA + H2O  (cytosol)
   Genes: lp_2067

118. Anthranilate synthase 2 (ANS2), EC 4.1.3.27
   Chorismate + Ammonium → H+ + H2O + Anthranilate + Pyruvate  (cytosol)
   Genes: lp_1652 and lp_1653

119. Chorismate mutase (CHORM), EC 5.4.99.5
   Chorismate → Prephenate  (cytosol)
   Genes: lp_1085

120. Phosphofructokinase (PFK), EC 2.7.1.11
   ATP C10H12N5O13P3 + D-Fructose 6-phosphate → ADP C10H12N5O10P2 + D-Fructose 1,6-bisphosphate + H+  (cytosol)
   Genes: lp_2096 and lp_1898

121. 4-Hydroxy-L-threonine synthase (4HTHRS), EC 4.2.3, 4.2.3.1
   H2O + O-Phospho-4-hydroxy-L-threonine → Phosphate + 4-Hydroxy-L-threonine  (cytosol)
   Genes: lp_2758

122. 2-dehydropantoate 2-reductase (DPR), EC 1.1.1.169
   2-Dehydropantoate + H+ + NADPH → NADP+ + (R)-Pantoate  (cytosol)
   Genes: (lp_2532) or (lp_2788)

123. Nucleoside-diphosphate kinase (ATP:dGDP) (NDPK5), EC 2.7.4.6
   ATP C10H12N5O13P3 + DGDP C10H12N5O10P2 ⇌ ADP C10H12N5O10P2 + DGTP C10H12N5O13P3  (cytosol)
   Genes: lp_0242

124. Nucleoside diphosphate kinase  ATPIDP (NDPK9), EC 2.7.4.6
   ATP C10H12N5O13P3 + IDP C10H11N4O11P2 ⇌ ITP C10H11N4O14P3 + ADP C10H12N5O10P2  (cytosol)
   Genes: lp_0242

125. Gluconokinase (GNK), EC 2.7.1.12
   ATP C10H12N5O13P3 + D-Gluconate → 6-Phospho-D-gluconate + ADP C10H12N5O10P2 + H+  (cytosol)
   Genes: lp_1250

126. Phosphogluconate dehydrogenase (GND), EC 1.1.1.351, 1.1.1.44
   6-Phospho-D-gluconate + NADP+ → CO2 + NADPH + D-Ribulose 5-phosphate  (cytosol)
   Genes: (lp_1251) or (lp_1541)

127. 3,4-Dihydroxy-2-butanone-4-phosphate synthase (DB4PS), EC 4.1.99.12
   D-Ribulose 5-phosphate → 3,4-dihydroxy-2-butanone 4-phosphate + Formate + H+  (cytosol)
   Genes: lp_1437

128. Riboflavin synthase (RBFSa), EC 2.5.1.78, 2.5.1.9
   4-(1-D-Ribitylamino)-5-aminouracil + 3,4-dihydroxy-2-butanone 4-phosphate → 6,7-Dimethyl-8-(1-D-ribityl)lumazine + 2 H2O + Phosphate  (cytosol)
   Genes: lp_1438 and lp_1436

129. Riboflavin synthase (RBFSb), EC 2.5.1.9
   2 6,7-Dimethyl-8-(1-D-ribityl)lumazine → Riboflavin C17H20N4O6 + 4-(1-D-Ribitylamino)-5-aminouracil  (cytosol)
   Genes: lp_1438 and lp_1436

130. Riboflavin kinase (RBFK), EC 2.7.1.26
   ATP C10H12N5O13P3 + Riboflavin C17H20N4O6 → H+ + FMN C17H19N4O9P + ADP C10H12N5O10P2  (cytosol)
   Genes: (lp_0850) or (lp_2031)

131. FMN adenylyltransferase (FMNAT), EC 2.7.7.2
   ATP C10H12N5O13P3 + FMN C17H19N4O9P + H+ → FAD + Diphosphate  (cytosol)
   Genes: (lp_0850) or (lp_2031)

132. Ribulose 5-phosphate 3-epimerase (RPE), EC 5.1.3.1
   D-Ribulose 5-phosphate ⇌ D-Xylulose 5-phosphate  (cytosol)
   Genes: lp_1621

133. Ribose-5-phosphate isomerase (RPI), EC 5.3.1.6
   Alpha-D-Ribose 5-phosphate ⇌ D-Ribulose 5-phosphate  (cytosol)
   Genes: lp_0602

134. Phosphoglucomutase (PGMT), EC 5.4.2.2, 5.4.2.5, 5.4.2.8
   D-Glucose 1-phosphate ⇌ D-Glucose 6-phosphate  (cytosol)
   Genes: lp_0820

135. Glucose 6-phosphate dehydrogenase (G6PDH2r), EC 1.1.1.363, 1.1.1.49
   D-Glucose 6-phosphate + NADP+ ⇌ NADPH + 6-phospho-D-glucono-1,5-lactone + H+  (cytosol)
   Genes: lp_2681

136. 6-phosphogluconolactonase (PGL), EC 3.1.1.31
   6-phospho-D-glucono-1,5-lactone + H2O → 6-Phospho-D-gluconate + H+  (cytosol)
   Genes: lp_2219

137. Glucose 6 phosphate isomerase (G6PI), EC 5.1.3.15, 5.3.1.9
   D-Glucose 6-phosphate ⇌ Beta D glucose 6 phosphate C6H11O9P  (cytosol)
   Genes: lp_2502

138. Catalase (CAT), EC 1.11.1.21, 1.11.1.6
   2 Hydrogen peroxide → 2 H2O + O2  (cytosol)
   Genes: lp_3578

139. Ornithine carbamoyltransferase (OCBT), EC 2.1.3.3
   Ornithine + Carbamoyl phosphate ⇌ H+ + Phosphate + L-Citrulline  (cytosol)
   Genes: lp_0532

140. Argininosuccinate synthase (ARGSS), EC 6.3.4.5
   ATP C10H12N5O13P3 + L-Citrulline + L-Aspartate → N(omega)-(L-Arginino)succinate + AMP C10H12N5O7P + H+ + Diphosphate  (cytosol)
   Genes: lp_0775

141. Deoxyadenylate kinase (DADK), EC 2.7.4.11, 2.7.4.13, 2.7.4.3
   ATP C10H12N5O13P3 + DAMP C10H12N5O6P ⇌ DADP C10H12N5O9P2 + ADP C10H12N5O10P2  (cytosol)
   Genes: lp_1058

142. Nucleoside-diphosphate kinase (ATP:dADP) (NDPK8), EC 2.7.4.6
   ATP C10H12N5O13P3 + DADP C10H12N5O9P2 ⇌ ADP C10H12N5O10P2 + DATP C10H12N5O12P3  (cytosol)
   Genes: lp_0242

143. Purine-nucleoside phosphorylase (Deoxyadenosine) (PUNP2), EC 2.4.2.1
   Deoxyadenosine + Phosphate ⇌ 2-Deoxy-D-ribose 1-phosphate + Adenine  (cytosol)
   Genes: lp_0125

144. Adenine phosphoribosyltransferase (ADPT), EC 2.4.2.7, 2.4.2.8
   Adenine + 5-Phospho-alpha-D-ribose 1-diphosphate → Diphosphate + AMP C10H12N5O7P  (cytosol)
   Genes: lp_2086

145. Purine-nucleoside phosphorylase (Adenosine) (PUNP1), EC 2.4.2.1
   Phosphate + Adenosine ⇌ Adenine + Alpha-D-Ribose 1-phosphate  (cytosol)
   Genes: lp_0125

146. Purine nucleoside phosphorylase (PNP), EC 2.4.2, 2.4.2.1
   Phosphate + N Ribosylnicotinamide C11H15N2O5 ⇌ Alpha-D-Ribose 1-phosphate + H+ + Nicotinamide  (cytosol)
   Genes: lp_0125

147. Purine-nucleoside phosphorylase (Xanthosine) (PUNP7), EC 2.4.2.-, 2.4.2.1
   Xanthosine + Phosphate ⇌ Alpha-D-Ribose 1-phosphate + Xanthine  (cytosol)
   Genes: lp_0125

148. Xanthine phosphoribosyltransferase (XPPT), EC 2.4.2.22, 2.4.2.8
   5-Phospho-alpha-D-ribose 1-diphosphate + Xanthine → Xanthosine 5'-phosphate + Diphosphate  (cytosol)
   Genes: lp_1139

149. 5'-nucleotidase (XMP) (NTD10), EC 3.1.3.5
   Xanthosine 5'-phosphate + H2O → Xanthosine + Phosphate  (cytosol)
   Genes: lp_3400

150. Nucleoside-diphosphate kinase (ATP:dTDP) (NDPK4), EC 2.7.4.6
   ATP C10H12N5O13P3 + DTDP C10H13N2O11P2 ⇌ ADP C10H12N5O10P2 + DTTP C10H13N2O14P3  (cytosol)
   Genes: lp_0242

151. Aminobutyraldehyde dehydrogenase (ABUTD), EC 1.2.1.-, 1.2.1.19, 1.2.1.3
   4-Aminobutanal + H2O + NAD+ → 2 H+ + 4-Aminobutanoate + NADH  (cytosol)
   Genes: (lp_0047) or (lp_3092)

152. Mevalonate kinase  atp (MEVK1), EC 2.7.1.36
   R Mevalonate C6H11O4 + ATP C10H12N5O13P3 → H+ + ADP C10H12N5O10P2 + R 5 Phosphomevalonate C6H10O7P  (cytosol)
   Genes: lp_1735

153. Phosphomevalonate kinase (PMEVK), EC 2.7.4.2
   R 5 Phosphomevalonate C6H10O7P + ATP C10H12N5O13P3 → ADP C10H12N5O10P2 + R 5 Diphosphomevalonate C6H10O10P2  (cytosol)
   Genes: lp_1733

154. Diphosphomevalonate decarboxylase (DPMVD), EC 4.1.1.33
   ATP C10H12N5O13P3 + R 5 Diphosphomevalonate C6H10O10P2 → Isopentenyl diphosphate + ADP C10H12N5O10P2 + CO2 + Phosphate  (cytosol)
   Genes: lp_1734

155. Glycine-cleavage complex (GCCc), EC 1.8.1.4
   NAD+ + Dihydrolipolprotein H2S2X → H+ + Lipoylprotein S2X + NADH  (cytosol)
   Genes: lp_2151

156. Adenylate kinase (ADK1), EC 2.7.4.3
   AMP C10H12N5O7P + ATP C10H12N5O13P3 ⇌ 2 ADP C10H12N5O10P2  (cytosol)
   Genes: lp_1058

157. Nucleoside-diphosphate kinase (ATP:dUDP) (NDPK6), EC 2.7.4.6
   DUDP C9H11N2O11P2 + ATP C10H12N5O13P3 ⇌ ADP C10H12N5O10P2 + DUTP C9H11N2O14P3  (cytosol)
   Genes: lp_0242

158. Mevalonate kinase  gtp (MEVK3), EC 2.7.1.36
   GTP C10H12N5O14P3 + R Mevalonate C6H11O4 → GDP C10H12N5O11P2 + R 5 Phosphomevalonate C6H10O7P + H+  (cytosol)
   Genes: lp_1735

159. Phosphomannomutase (PMANM), EC 5.4.2.8
   D-Mannose 1-phosphate ⇌ D-Mannose 6-phosphate  (cytosol)
   Genes: (lp_0764) or (lp_0820)

160. Glutamate 5 semialdehyde dehydrogenase (G5SD2), EC 1.2.1.41
   NADH + H+ + L-Glutamate 5-phosphate → Phosphate + NAD+ + L-Glutamate 5-semialdehyde  (cytosol)
   Genes: lp_0017

161. 5'-nucleotidase (UMP) (NTD2), EC 3.1.3.5
   H2O + UMP C9H11N2O9P → Uridine + Phosphate  (cytosol)
   Genes: lp_3400

162. L-serine deaminase (SERD_L), EC 4.3.1.15, 4.3.1.17, 4.3.1.19
   L-Serine → Ammonium + Pyruvate  (cytosol)
   Genes: lp_0505 and lp_0506

163. Oxoglutarate dehydrogenase (dihydrolipoamide S-succinyltransferase) (AKGDb), EC 2.3.1.61
   CoA + S Succinyldihydrolipoamide C12H20NO4S2 ⇌ Succinyl-CoA + Dihydrolipoamide C8H17NOS2  (cytosol)
   Genes: lp_2152

164. Pyruvate dehydrogenase (dihydrolipoamide dehydrogenase) reversible (PDHcr), EC 1.8.1, 1.8.1.4
   NAD+ + Dihydrolipoamide C8H17NOS2 → H+ + NADH + Lipoamide C8H15NOS2  (cytosol)
   Genes: lp_2151

165. Homoserine O-succinyltransferase (HSST), EC 2.3.1.46
   L-Homoserine + Succinyl-CoA → CoA + O-Succinyl-L-homoserine  (cytosol)
   Genes: lp_2537

166. 5'-nucleotidase (AMP) (NTD7), EC 3.1.3.5
   AMP C10H12N5O7P + H2O → Adenosine + Phosphate  (cytosol)
   Genes: lp_3400

167. 5-amino-6-(5-phosphoribosylamino)uracil reductase (APRAUR), EC 1.1.1.193
   NADPH + 5-Amino-6-(5'-phosphoribosylamino)uracil + H+ → 5-Amino-6-(5'-phosphoribitylamino)uracil + NADP+  (cytosol)
   Genes: lp_1438 and lp_1436

168. Pyrimidine phosphatase (PMDPHT), EC 3.1.3.-, 3.1.3.104
   5-Amino-6-(5'-phosphoribitylamino)uracil + H2O → 4-(1-D-Ribitylamino)-5-aminouracil + Phosphate  (cytosol)
   Genes: lp_1438 and lp_1436

169. Glucose-1-phosphate adenylyltransferase (GLGC), EC 2.7.7.27
   ATP C10H12N5O13P3 + D-Glucose 1-phosphate + H+ → ADPglucose C16H23N5O15P2 + Diphosphate  (cytosol)
   Genes: (lp_0021) or (lp_0022) or (lp_0022 and lp_0021) or (lp_0757)

170. Glycogen synthase (ADPGlc) (GLCS1), EC 2.4.1.21
   ADPglucose C16H23N5O15P2 → ADP C10H12N5O10P2 + Glycogen C6H10O5 + H+  (cytosol)
   Genes: lp_0023 and lp_0020

171. Pyrroline-5-carboxylate reductase (P5CR), EC 1.5.1.2
   NADPH + 2 H+ + 1-Pyrroline-5-carboxylate → NADP+ + L-Proline  (cytosol)
   Genes: lp_0561

172. Nucleoside-diphosphate kinase (ATP:GDP) (NDPK1), EC 2.7.4.6
   ATP C10H12N5O13P3 + GDP C10H12N5O11P2 ⇌ GTP C10H12N5O14P3 + ADP C10H12N5O10P2  (cytosol)
   Genes: (lp_1897) or (lp_0242)

173. Adenylate kinase (Inorganic triphosphate) (ADK2), EC 2.7.4.3
   AMP C10H12N5O7P + Inorganic triphosphate ⇌ Diphosphate + ADP C10H12N5O10P2  (cytosol)
   Genes: lp_1058

174. Hydroxymethylglutaryl CoA reductase (HMGCOAR), EC 1.1.1.34
   CoA + 2 NADP+ + R Mevalonate C6H11O4 ⇌ 2 H+ + 2 NADPH + Hydroxymethylglutaryl CoA C27H39N7O20P3S  (cytosol)
   Genes: lp_0447

175. Phosphoribosylpyrophosphate synthetase (PRPPS), EC 2.7.6.1
   ATP C10H12N5O13P3 + Alpha-D-Ribose 5-phosphate ⇌ AMP C10H12N5O7P + H+ + 5-Phospho-alpha-D-ribose 1-diphosphate  (cytosol)
   Genes: (lp_0471) or (lp_2166)

176. ATP phosphoribosyltransferase (ATPPRT), EC 2.4.2.17
   ATP C10H12N5O13P3 + 5-Phospho-alpha-D-ribose 1-diphosphate → Diphosphate + 1-(5-Phosphoribosyl)-ATP  (cytosol)
   Genes: lp_2560

177. Phosphoribosyl-ATP pyrophosphatase (PRATPP), EC 3.6.1.31
   1-(5-Phosphoribosyl)-ATP + H2O → H+ + Diphosphate + 1-(5-Phosphoribosyl)-AMP  (cytosol)
   Genes: (lp_2553) or (lp_2552)

178. Phosphoribosyl-AMP cyclohydrolase (PRAMPC), EC 3.5.4.19
   H2O + 1-(5-Phosphoribosyl)-AMP → 1-(5-Phosphoribosyl)-5-[(5-phosphoribosylamino)methylideneamino]imidazole-4-carboxamide  (cytosol)
   Genes: lp_2553

179. 1-(5-phosphoribosyl)-5-[(5-phosphoribosylamino)methylideneamino)imidazole-4-carboxamide isomerase (PRMICI), EC 5.3.1.16
   1-(5-Phosphoribosyl)-5-[(5-phosphoribosylamino)methylideneamino]imidazole-4-carboxamide ⇌ 5-[(5-phospho-1-deoxyribulos-1-ylamino)methylideneamino]-1-(5-phosphoribosyl)imidazole-4-carboxamide  (cytosol)
   Genes: lp_2556

180. Imidazole-glycerol-3-phosphate synthase (IG3PS), EC 2.4.2.-, 4.1.3.-, 4.3.2.
   L-Glutamine + 5-[(5-phospho-1-deoxyribulos-1-ylamino)methylideneamino]-1-(5-phosphoribosyl)imidazole-4-carboxamide → D-erythro-1-(Imidazol-4-yl)glycerol 3-phosphate + H+ + 5-Amino-1-(5-Phospho-D-ribosyl)imidazole-4-carboxamide + L-Glutamate  (cytosol)
   Genes: lp_2557 and lp_2554

181. Imidazoleglycerol-phosphate dehydratase (IGPDH), EC 4.2.1.19
   D-erythro-1-(Imidazol-4-yl)glycerol 3-phosphate → H2O + 3-(Imidazol-4-yl)-2-oxopropyl phosphate  (cytosol)
   Genes: lp_2558

182. Hypoxanthine phosphoribosyltransferase (Hypoxanthine) (HXPRT), EC 2.4.2.8
   Hypoxanthine + 5-Phospho-alpha-D-ribose 1-diphosphate → IMP C10H11N4O8P + Diphosphate  (cytosol)
   Genes: lp_0546

183. IMP dehydrogenase (IMPD), EC 1.1.1.205
   H2O + IMP C10H11N4O8P + NAD+ → Xanthosine 5'-phosphate + NADH + H+  (cytosol)
   Genes: lp_3194

184. Glutamine phosphoribosyldiphosphate amidotransferase (GLUPRT), EC 2.4.2.14
   5-Phospho-alpha-D-ribose 1-diphosphate + L-Glutamine + H2O → Diphosphate + L-Glutamate + 5-Phospho-beta-D-ribosylamine  (cytosol)
   Genes: (lp_2557) or (lp_2723)

185. Guanine phosphoribosyltransferase (GUAPRT), EC 2.4.2.22, 2.4.2.7, 2.4.2.8
   Guanine + 5-Phospho-alpha-D-ribose 1-diphosphate → GMP C10H12N5O8P + Diphosphate  (cytosol)
   Genes: (lp_0546) or (lp_2086)

186. 5'-nucleotidase (GMP) (NTD9), EC 3.1.3.5
   H2O + GMP C10H12N5O8P → Guanosine + Phosphate  (cytosol)
   Genes: lp_3400

187. Glutamate-5-semialdehyde dehydrogenase (G5SD), EC 1.2.1.41
   L-Glutamate 5-phosphate + H+ + NADPH → L-Glutamate 5-semialdehyde + NADP+ + Phosphate  (cytosol)
   Genes: lp_0017

188. Hexokinase (D-glucose:ATP) (HEX1), EC 2.7.1.1, 2.7.1.2
   ATP C10H12N5O13P3 + D-Glucose → H+ + ADP C10H12N5O10P2 + D-Glucose 6-phosphate  (cytosol)
   Genes: lp_1573

189. Enolase (ENO), EC 4.2.1.11
   D-Glycerate 2-phosphate ⇌ H2O + Phosphoenolpyruvate  (cytosol)
   Genes: lp_0792

190. Pyruvate kinase (PYK), EC 2.7.1.40
   ADP C10H12N5O10P2 + Phosphoenolpyruvate + H+ → Pyruvate + ATP C10H12N5O13P3  (cytosol)
   Genes: lp_1897

191. Diaminopimelate epimerase (DAPE), EC 5.1.1.7
   LL-2,6-Diaminoheptanedioate ⇌ Meso-2,6-Diaminoheptanedioate  (cytosol)
   Genes: lp_2185

192. Diaminopimelate decarboxylase (DAPDC), EC 4.1.1.20
   H+ + Meso-2,6-Diaminoheptanedioate → CO2 + L-Lysine  (cytosol)
   Genes: lp_1713

193. Pyrroline-5-carboxylate reductase(nadh) (P5CRx), EC 1.5.1.2, 1.5.99.8
   1-Pyrroline-5-carboxylate + 2 H+ + NADH → NAD+ + L-Proline  (cytosol)
   Genes: lp_0561

194. Ferrochelatase (FCLT), EC 4.99.1.1
   Fe2+ + Protoporphyrin → 2 H+ + Protoheme C34H30FeN4O4  (cytosol)
   Genes: lp_1296

195. Phosphoglycolate phosphatase (PGLYCP), EC 3.1.3.18
   2-Phosphoglycolate + H2O → Glycolate C2H3O3 + Phosphate  (cytosol)
   Genes: lp_3078

196. Glycolate oxidase (GLYCTO1), EC 1.1.3.15
   Glycolate C2H3O3 + O2 → Glyoxylate + Hydrogen peroxide  (cytosol)
   Genes: lp_0291

197. L-asparaginase (ASNN), EC 3.5.1.1, 3.5.1.38, 3.5.5.4
   L-Asparagine + H2O → L-Aspartate + Ammonium  (cytosol)
   Genes: lp_2738

198. Asparagine synthase (glutamine-hydrolysing) (ASNS1), EC 6.3.5.4
   L-Glutamine + H2O + L-Aspartate + ATP C10H12N5O13P3 → AMP C10H12N5O7P + L-Asparagine + L-Glutamate + H+ + Diphosphate  (cytosol)
   Genes: (lp_3085) or (lp_0980) or (lp_2723)

199. Aspartate 1-decarboxylase (ASP1DC), EC 4.1.1.11, 4.1.1.15
   H+ + L-Aspartate → Beta-Alanine + CO2  (cytosol)
   Genes: lp_0579

200. Aspartate kinase (ASPK), EC 2.7.2.4
   L-Aspartate + ATP C10H12N5O13P3 ⇌ ADP C10H12N5O10P2 + 4-Phospho-L-aspartate  (cytosol)
   Genes: (lp_2308) or (lp_0979)

201. Aspartate-semialdehyde dehydrogenase (ASAD), EC 1.2.1.11
   L-Aspartate 4-semialdehyde + Phosphate + NADP+ ⇌ 4-Phospho-L-aspartate + NADPH + H+  (cytosol)
   Genes: (lp_2570) or (lp_1346)

202. Nucleoside-diphosphate kinase (ATP:CDP) (NDPK3), EC 2.7.4.6
   CDP C9H12N3O11P2 + ATP C10H12N5O13P3 ⇌ ADP C10H12N5O10P2 + CTP C9H12N3O14P3  (cytosol)
   Genes: (lp_1897) or (lp_0242)

203. Mevalonate kinase  ctp (MEVK2), EC 2.7.1.36
   CTP C9H12N3O14P3 + R Mevalonate C6H11O4 → CDP C9H12N3O11P2 + H+ + R 5 Phosphomevalonate C6H10O7P  (cytosol)
   Genes: lp_1735

204. 2-C-methyl-D-erythritol 4-phosphate cytidylyltransferase (MEPCT), EC 2.7.7.60
   2-C-methyl-D-erythritol 4-phosphate + H+ + CTP C9H12N3O14P3 → Diphosphate + 4-(cytidine 5'-diphospho)-2-C-methyl-D-erythritol  (cytosol)
   Genes: lp_1816

205. 4-(cytidine 5'-diphospho)-2-C-methyl-D-erythritol kinase (CDPMEK), EC 2.7.1.148
   4-(cytidine 5'-diphospho)-2-C-methyl-D-erythritol + ATP C10H12N5O13P3 → 2-phospho-4-(cytidine 5'-diphospho)-2-C-methyl-D-erythritol + ADP C10H12N5O10P2 + H+  (cytosol)
   Genes: lp_0460

206. Nucleoside-diphosphate kinase (ATP:UDP) (NDPK2), EC 2.7.4.6
   ATP C10H12N5O13P3 + UDP C9H11N2O12P2 ⇌ ADP C10H12N5O10P2 + UTP C9H11N2O15P3  (cytosol)
   Genes: lp_0242

207. Mevalonate kinase  utp (MEVK4), EC 2.7.1.36
   UTP C9H11N2O15P3 + R Mevalonate C6H11O4 → H+ + UDP C9H11N2O12P2 + R 5 Phosphomevalonate C6H10O7P  (cytosol)
   Genes: lp_1735

208. Homoserine dehydrogenase (NADPH) (HSDy), EC 1.1.1.3
   L-Homoserine + NADP+ ⇌ L-Aspartate 4-semialdehyde + H+ + NADPH  (cytosol)
   Genes: (lp_0571) or (lp_2535)

209. Homoserine dehydrogenase  NADH   irreversible (HSDxi), EC 1.1.1.3
   L-Aspartate 4-semialdehyde + NADH + H+ ⇌ L-Homoserine + NAD+  (cytosol)
   Genes: (lp_0571) or (lp_2535)

210. Homoserine kinase (HSK), EC 2.7.1.39
   ATP C10H12N5O13P3 + L-Homoserine → ADP C10H12N5O10P2 + H+ + O-Phospho-L-homoserine  (cytosol)
   Genes: lp_0572

211. Threonine synthase (THRS), EC 4.2.3.1
   O-Phospho-L-homoserine + H2O → Phosphate + L-Threonine  (cytosol)
   Genes: lp_2758

212. Threonine aldolase (THRA), EC 4.1.2.48, 4.1.2.5
   L-Threonine → Acetaldehyde + Glycine  (cytosol)
   Genes: lp_2375